# Lipopolysaccharide biosynthesis - Pseudomonas sp. ATCC 13867
KEGG pathway pdr00540
Organism: Pseudomonas sp. ATCC 13867 (Prokaryotes > Bacteria > other Gammaproteobacteria > Pseudomonas)
Genes are placed on KEGG's reference pathway by orthology. The organism may not use every step.
Class: Metabolism > Glycan biosynthesis and metabolism

[KDO2-lipid A biosynthesis, Raetz pathway, LpxL-LpxM type (module M00060, partly present)]
Step 1: UDP-N-acetyl-alpha-D-glucosamine => UDP-3-O-(3-hydroxytetradecanoyl)-N-acetylglucosamine. (3R)-3-Hydroxytetradecanoyl-[acyl-carrier protein] + UDP-N-acetyl-alpha-D-glucosamine <=> Acyl-carrier protein + UDP-3-O-(3-hydroxytetradecanoyl)-N-acetylglucosamine (R04567, EC 2.3.1.129). Catalysed by UDP-N-acetylglucosamine acyltransferase: H681_07620.
Step 2: UDP-3-O-(3-hydroxytetradecanoyl)-N-acetylglucosamine => UDP-3-O-(3-hydroxytetradecanoyl)-D-glucosamine. UDP-3-O-(3-hydroxytetradecanoyl)-N-acetylglucosamine + H2O <=> UDP-3-O-(3-hydroxytetradecanoyl)-D-glucosamine + Acetate (R04587, EC 3.5.1.108). Catalysed by UDP-3-O-[3-hydroxymyristoyl] N-acetylglucosamine deacetylase: lpxC (H681_05660).
Step 3: UDP-3-O-(3-hydroxytetradecanoyl)-D-glucosamine => UDP-2,3-bis(3-hydroxytetradecanoyl)glucosamine. UDP-3-O-(3-hydroxytetradecanoyl)-D-glucosamine + (3R)-3-Hydroxytetradecanoyl-[acyl-carrier protein] <=> UDP-2,3-bis(3-hydroxytetradecanoyl)glucosamine + Acyl-carrier protein (R04550, EC 2.3.1.191). Catalysed by UDP-3-O-[3-hydroxymyristoyl] glucosamine N-acyltransferase: lpxD (H681_07610).
Step 4: UDP-2,3-bis(3-hydroxytetradecanoyl)glucosamine => Lipid X. UDP-2,3-bis(3-hydroxytetradecanoyl)glucosamine + H2O <=> UMP + Lipid X (R04549, EC 3.6.1.54). Catalysed by UDP-2,3-diacylglucosamine hydrolase: H681_10750.
Step 5: UDP-2,3-bis(3-hydroxytetradecanoyl)glucosamine + Lipid X => Lipid A disaccharide. UDP-2,3-bis(3-hydroxytetradecanoyl)glucosamine + Lipid X <=> UDP + Lipid A disaccharide (R04606, EC 2.4.1.182). Catalysed by lipid-A-disaccharide synthase: lpxB (H681_07625).
Step 6: Lipid A disaccharide => 2,3,2'3'-Tetrakis(3-hydroxytetradecanoyl)-D-glucosaminyl-1,6-beta-D-glucosamine 1,4'-bisphosphate. ATP + Lipid A disaccharide <=> ADP + 2,3,2'3'-Tetrakis(3-hydroxytetradecanoyl)-D-glucosaminyl-1,6-beta-D-glucosamine 1,4'-bisphosphate (R04657, EC 2.7.1.130). Catalysed by tetraacyldisaccharide 4'-kinase: lpxK (H681_16115).
Step 7: 2,3,2'3'-Tetrakis(3-hydroxytetradecanoyl)-D-glucosaminyl-1,6-beta-D-glucosamine 1,4'-bisphosphate => 3-Deoxy-D-manno-octulosonyl-lipid IV(A). 2,3,2'3'-Tetrakis(3-hydroxytetradecanoyl)-D-glucosaminyl-1,6-beta-D-glucosamine 1,4'-bisphosphate + CMP-3-deoxy-D-manno-octulosonate <=> 3-Deoxy-D-manno-octulosonyl-lipid IV(A) + CMP (R04658, EC 2.4.99.12). Catalysed by 3-deoxy-D-manno-octulosonic-acid transferase: H681_22345.
Step 8: 3-Deoxy-D-manno-octulosonyl-lipid IV(A) => KDO2-lipid IVA. 3-Deoxy-D-manno-octulosonyl-lipid IV(A) + CMP-3-deoxy-D-manno-octulosonate <=> KDO2-lipid IVA + CMP (R05074, EC 2.4.99.13). Catalysed by 3-deoxy-D-manno-octulosonic-acid transferase: H681_22345.
Step 9: KDO2-lipid IVA => Lauroyl-KDO2-lipid IV(A). Dodecanoyl-[acyl-carrier protein] + KDO2-lipid IVA <=> Lauroyl-KDO2-lipid IV(A) + Acyl-carrier protein (R05146, EC 2.3.1.241). Catalysed by Kdo2-lipid IVA lauroyltransferase/acyltransferase: H681_00205, H681_17430.
Step 10: Lauroyl-KDO2-lipid IV(A) => KDO2-lipid A. Reaction R05075. No gene is listed for this step.

[Further reactions]
- 1-Dephospho-KDO2-lipid A => 1-PEtN-KDO2-lipid A. Phosphatidylethanolamine + 1-Dephospho-KDO2-lipid A <=> Diacylglycerol + 1-PEtN-KDO2-lipid A (R12202, EC 2.7.8.43). Catalysed by lipid A ethanolaminephosphotransferase: H681_13255, H681_18285.
- 4'-Dephosphorylated 1-PEtN-KDO-lipid A => H. pylori KDO-lipid A. 4'-Dephosphorylated 1-PEtN-KDO-lipid A + H2O <=> H. pylori KDO-lipid A + (R)-3-(Tetradecanoyloxy)hexadecanoic acid (R12204, EC 3.1.1.-). Catalysed by lipid A 3-O-deacylase: H681_09780.
- Undecaprenyl phosphate alpha-L-Ara4N + 2,3,2'3'-Tetrakis(3-hydroxytetradecanoyl)-D-glucosaminyl-1,6-beta-D-glucosamine 1,4'-bisphosphate => Lipid IIA. Undecaprenyl phosphate alpha-L-Ara4N + 2,3,2'3'-Tetrakis(3-hydroxytetradecanoyl)-D-glucosaminyl-1,6-beta-D-glucosamine 1,4'-bisphosphate <=> Lipid IIA + di-trans,poly-cis-Undecaprenyl phosphate (R09773, EC 2.4.2.43). Catalysed by 4-amino-4-deoxy-L-arabinose transferase: arnT (H681_05030).
- Lipid IVB => Deacyl-lipid IVB. Lipid IVB + H2O <=> Deacyl-lipid IVB + (R)-3-Hydroxymyristic acid (R12198, EC 3.1.1.-). Catalysed by lipid A 3-O-deacylase: H681_20615.
- Undecaprenyl phosphate alpha-L-Ara4N + Lipid IVB => Lipid IIB. Undecaprenyl phosphate alpha-L-Ara4N + Lipid IVB <=> Lipid IIB + di-trans,poly-cis-Undecaprenyl phosphate (R12207, EC 2.4.2.43). Catalysed by 4-amino-4-deoxy-L-arabinose transferase: arnT.
- 2,3,2'3'-Tetrakis(3-hydroxytetradecanoyl)-D-glucosaminyl-1,6-beta-D-glucosamine 1,4'-bisphosphate => Deacyl-lipid IVA. 2,3,2'3'-Tetrakis(3-hydroxytetradecanoyl)-D-glucosaminyl-1,6-beta-D-glucosamine 1,4'-bisphosphate + H2O <=> Deacyl-lipid IVA + (R)-3-Hydroxymyristic acid (R12199, EC 3.1.1.-). Catalysed by lipid A 3-O-deacylase: H681_20615.
- Undecaprenyl phosphate alpha-L-Ara4N + KDO2-lipid A => alpha-Kdo-(2->4)-alpha-Kdo-(2->6)-[4-P-L-Ara4N]-lipid A. KDO2-lipid A + Undecaprenyl phosphate alpha-L-Ara4N <=> alpha-Kdo-(2->4)-alpha-Kdo-(2->6)-[4-P-L-Ara4N]-lipid A + di-trans,poly-cis-Undecaprenyl phosphate (R09781, EC 2.4.2.43). Catalysed by 4-amino-4-deoxy-L-arabinose transferase: arnT.
- KDO2-lipid A => KDO2-lipid A 1-(2-aminoethyl diphosphate). Phosphatidylethanolamine + KDO2-lipid A <=> Diacylglycerol + KDO2-lipid A 1-(2-aminoethyl diphosphate) (R11555, EC 2.7.8.43). Catalysed by lipid A ethanolaminephosphotransferase: H681_13255, H681_18285.
- KDO2-lipid A 1-(2-aminoethyl diphosphate) => KDO2-lipid A 1,4'-bis(2-aminoethyl diphosphate). Phosphatidylethanolamine + KDO2-lipid A 1-(2-aminoethyl diphosphate) <=> Diacylglycerol + KDO2-lipid A 1,4'-bis(2-aminoethyl diphosphate) (R11557, EC 2.7.8.43). Catalysed by lipid A ethanolaminephosphotransferase: H681_13255, H681_18285.
- KDO2-lipid A => 3'-O-Deacylated KDO2-lipid A. KDO2-lipid A + H2O <=> 3'-O-Deacylated KDO2-lipid A + (R)-3-(Tetradecanoyloxy)tetradecanoic acid (R12196, EC 3.1.1.-). Catalysed by lipid A 3-O-deacylase: H681_09780.
- KDO2-lipid A => (S)-2-Hydroxymyristate-modified lipid A. KDO2-lipid A + 2-Oxoglutarate + Oxygen <=> (S)-2-Hydroxymyristate-modified lipid A + Succinate + CO2 (R12210, EC 1.14.11.-). Catalysed by beta-hydroxylase: H681_07920, H681_05125.
- D-Arabinose 5-phosphate => 3-Deoxy-D-manno-octulosonate 8-phosphate. 3-Deoxy-D-manno-octulosonate 8-phosphate + Orthophosphate <=> Phosphoenolpyruvate + D-Arabinose 5-phosphate + H2O (R03254, EC 2.5.1.55). Catalysed by 2-dehydro-3-deoxyphosphooctonate aldolase (KDO 8-P synthase): H681_07655.
- 3-Deoxy-D-manno-octulosonate 8-phosphate => 3-Deoxy-D-manno-octulosonate. 3-Deoxy-D-manno-octulosonate 8-phosphate + H2O <=> 3-Deoxy-D-manno-octulosonate + Orthophosphate (R03350, EC 3.1.3.45). Catalysed by 3-deoxy-D-manno-octulosonate 8-phosphate phosphatase (KDO 8-P phosphatase): H681_05400.
- 3-Deoxy-D-manno-octulosonate => CMP-3-deoxy-D-manno-octulosonate. CTP + 3-Deoxy-D-manno-octulosonate <=> Diphosphate + CMP-3-deoxy-D-manno-octulosonate (R03351, EC 2.7.7.38). Catalysed by 3-deoxy-manno-octulosonate cytidylyltransferase (CMP-KDO synthetase): H681_22440, H681_16105.
- Sedoheptulose 7-phosphate <=> D-glycero-beta-D-manno-Heptose 7-phosphate (R05645, EC 5.3.1.28). Catalysed by D-sedoheptulose 7-phosphate isomerase: H681_05565.
- D-glycero-beta-D-manno-Heptose 7-phosphate => D-glycero-beta-D-manno-Heptose 1,7-bisphosphate. ATP + D-glycero-beta-D-manno-Heptose 7-phosphate <=> ADP + D-glycero-beta-D-manno-Heptose 1,7-bisphosphate (R05646, EC 2.7.1.167). Catalysed by D-beta-D-heptose 7-phosphate kinase / D-beta-D-heptose 1-phosphate adenosyltransferase: H681_22390.
- D-glycero-beta-D-manno-Heptose 1,7-bisphosphate => D-glycero-beta-D-manno-Heptose 1-phosphate. D-glycero-beta-D-manno-Heptose 1,7-bisphosphate + H2O <=> D-glycero-beta-D-manno-Heptose 1-phosphate + Orthophosphate (R05647, EC 3.1.3.82). Catalysed by D-glycero-D-manno-heptose 1,7-bisphosphate phosphatase: H681_00185.
- D-glycero-beta-D-manno-Heptose 1-phosphate => ADP-D-glycero-beta-D-manno-heptose. ATP + D-glycero-beta-D-manno-Heptose 1-phosphate <=> Diphosphate + ADP-D-glycero-beta-D-manno-heptose (R05644, EC 2.7.7.70). Catalysed by D-beta-D-heptose 7-phosphate kinase / D-beta-D-heptose 1-phosphate adenosyltransferase: H681_22390.
- ADP-D-glycero-beta-D-manno-heptose <=> ADP-L-glycero-beta-D-manno-heptose (R05176, EC 5.1.3.20). Catalysed by ADP-L-glycero-D-manno-heptose 6-epimerase: H681_17220.
- Sedoheptulose 7-phosphate <=> D-glycero-alpha-D-manno-Heptose 7-phosphate (R09769, EC 5.3.1.28). Catalysed by D-sedoheptulose 7-phosphate isomerase: H681_05565.
- D-glycero-alpha-D-manno-Heptose 1,7-bisphosphate => D-glycero-alpha-D-manno-Heptose 1-phosphate. D-glycero-alpha-D-manno-Heptose 1,7-bisphosphate + H2O <=> D-glycero-alpha-D-manno-Heptose 1-phosphate + Orthophosphate (R09771, EC 3.1.3.83). Catalysed by D-glycero-D-manno-heptose 1,7-bisphosphate phosphatase: H681_00185.
- Octadecanoyl-[acyl-carrier protein] + H. pylori KDO2-lipid IVA <=> Stearoyl-KDO2-lipid IVA + Acyl-carrier protein (R12193, EC 2.3.1.-). Catalysed by Kdo2-lipid IVA lauroyltransferase/acyltransferase: H681_00205, H681_17430.
- D-Arabinose 5-phosphate <=> D-Ribulose 5-phosphate (R01530, EC 5.3.1.13). Catalysed by arabinose-5-phosphate isomerase: H681_05405.
- 3-Deoxy-D-manno-octulosonyl-lipid IV(A) + CMP-3-deoxy-D-manno-octulosonate <=> Di[3-deoxy-D-manno-octulosonyl]-lipid IV(A) + CMP (R06285, EC 2.4.99.13). Catalysed by 3-deoxy-D-manno-octulosonic-acid transferase: H681_22345.

[Other genes on the map]
- H681_22485: lipopolysaccharide heptosyltransferase I [K02841; EC 2.4.99.23]
- H681_22490: lipopolysaccharide heptosyltransferase II [K02843; EC 2.4.99.24]
- H681_22475: lipopolysaccharide core heptose(I) kinase RfaP [K02848; EC 2.7.1.235]
- H681_05100: hypothetical protein [K19353; EC 2.7.8.-]
- H681_22480: group 1 glycosyl transferase [K02844; EC 2.4.1.-]
- H681_22415: O-antigen polymerase [K02847; EC 2.4.99.26]
